One subsystem of AGORA2 Staphylococcus aureus subsp aureus 3989, a genome-scale metabolic model of Staphylococcus aureus subsp aureus 3989, version 2.01: 189 reactions and 147 genes (part 2 of 2).

88. Glycyl-L-proline transport via ABC system
   ATP [cytosol] + Glycylproline [extracellular space] + H2O [cytosol] => ADP [cytosol] + Glycylproline [cytosol] + H+ [cytosol] + phosphate [cytosol]
   Genes: (B706_RS0103790 or B706_RS0103770) or (B706_RS0103800 or B706_RS0103760) or (B706_RS0103785 or B706_RS0103765) or B706_RS0100025 or (B706_RS0103775 or B706_RS0105180 or B706_RS0103780)

89. Glycyl-L-tyrosine transport via ABC system
   ATP [cytosol] + Glycyl-L-tyrosine [extracellular space] + H2O [cytosol] => ADP [cytosol] + Glycyl-L-tyrosine [cytosol] + H+ [cytosol] + phosphate [cytosol]
   Genes: (B706_RS0103770 or B706_RS0103790) or (B706_RS0103760 or B706_RS0103800) or (B706_RS0103785 or B706_RS0103765) or B706_RS0100025 or (B706_RS0103780 or B706_RS0105180 or B706_RS0103775)

90. Glycine Reversible Transport via Proton Symport
   Glycine [extracellular space] + H+ [extracellular space] <=> Glycine [cytosol] + H+ [cytosol]
   Genes: 1221453.3.1953_7.peg or 1221453.3.33_7.peg

91. H2O Transport via Diffusion
   H2O [extracellular space] <=> H2O [cytosol]

92. h2s transport (diffusion)
   Hydrogen sulfide [extracellular space] <=> Hydrogen sulfide [cytosol]

93. Heme transport via ABC system, EC 3.6.3.41
   ATP [cytosol] + H2O [cytosol] + Protoheme [extracellular space] => ADP [cytosol] + H+ [cytosol] + Protoheme [cytosol] + phosphate [cytosol]
   Genes: (B706_RS0106940 or B706_RS0101585 or B706_RS0104020) and B706_RS0101590 and B706_RS0101595

94. Mercury (Hg+2) ABC transporter
   ATP [cytosol] + H2O [cytosol] + Hg2+ [cytosol] => ADP [cytosol] + H+ [cytosol] + Hg2+ [extracellular space] + phosphate [cytosol]
   Genes: B706_RS0111530

95. Transport of L-Histidine by Y+ Transporter
   L-histidine [cytosol] <=> L-histidine [extracellular space]
   Genes: 1221453.3.157_16.peg

96. L-isoleucine reversible transport via proton symport
   H+ [extracellular space] + L-isoleucine [extracellular space] <=> H+ [cytosol] + L-isoleucine [cytosol]
   Genes: B706_RS0104935 or B706_RS0105545 or B706_RS0108800

97. Transport of L-Isoleucine  via Sodium Symport
   L-isoleucine [extracellular space] + Sodium [extracellular space] => L-isoleucine [cytosol] + Sodium [cytosol]
   Genes: 1221453.3.1014_27.peg or 1221453.3.902_27.peg

98. Inosine Transport in via Proton Symport, Reversible
   H+ [extracellular space] + Inosine [extracellular space] <=> H+ [cytosol] + Inosine [cytosol]
   Genes: B706_RS0107420

99. Lactose transport via PEP:Pyr PTS, EC 2.8.3.1
   Lactose [extracellular space] + Phosphoenolpyruvate [cytosol] => Lactose 6-phosphate [cytosol] + Pyruvate [cytosol]
   Genes: B706_RS0101515 or B706_RS0101510 or B706_RS0101515

100. L-leucine reversible transport via proton symport
   H+ [extracellular space] + L-leucine [extracellular space] <=> H+ [cytosol] + L-leucine [cytosol]
   Genes: B706_RS0108800 or B706_RS0104935 or B706_RS0105545

101. Transport of L-Leucine via Sodium Symport
   L-leucine [extracellular space] + Sodium [extracellular space] => L-leucine [cytosol] + Sodium [cytosol]
   Genes: 1221453.3.1014_27.peg or 1221453.3.902_27.peg

102. L-lysine transport out via proton antiport (cytoplasm to extracellular)
   H+ [extracellular space] + L-lysine [cytosol] => H+ [cytosol] + L-lysine [extracellular space]
   Genes: B706_RS0103290

103. L-Lactate Reversible Transport via Proton Symport
   H+ [extracellular space] + L-lactate [extracellular space] <=> H+ [cytosol] + L-lactate [cytosol]
   Genes: B706_RS0100615 or B706_RS0106965

104. na1[c]/malate symporter
   L-malate [extracellular space] + Sodium [extracellular space] <=> L-malate [cytosol] + Sodium [cytosol]
   Genes: B706_RS0112250

105. L-malate reversible transport via proton symport
   H+ [extracellular space] + L-malate [extracellular space] <=> H+ [cytosol] + L-malate [cytosol]
   Genes: B706_RS0112250

106. maltohexaose transport via ABC system
   ATP [cytosol] + H2O [cytosol] + Maltohexaose [extracellular space] => ADP [cytosol] + H+ [cytosol] + Maltohexaose [cytosol] + phosphate [cytosol]
   Genes: B706_RS0105055 or B706_RS0105060 or B706_RS0105045 or B706_RS0105050

107. Maltotriose transport via ABC system, EC 3.6.3
   ATP [cytosol] + H2O [cytosol] + maltotriose [extracellular space] => ADP [cytosol] + H+ [cytosol] + maltotriose [cytosol] + phosphate [cytosol]
   Genes: B706_RS0105045 and B706_RS0105050 and B706_RS0105055 and B706_RS0105060

108. maltose transport via ABC system, EC 3.6.3.19
   ATP [cytosol] + H2O [cytosol] + Maltose [extracellular space] => ADP [cytosol] + H+ [cytosol] + Maltose [cytosol] + phosphate [cytosol]
   Genes: B706_RS0105045 or B706_RS0105045 or (B706_RS0105060 and B706_RS0105055 and B706_RS0105050)

109. maltose transport via PEP:Pyr PTS
   Maltose [extracellular space] + Phosphoenolpyruvate [cytosol] => Maltose 6-phosphate [cytosol] + Pyruvate [cytosol]
   Genes: B706_RS0105215 and unknown gene and B706_RS0105215 and B706_RS0104270

110. Mannose-6-phosphate transport via phosphate antiport
   D-Mannose 6-phosphate [extracellular space] + 2 phosphate [cytosol] => D-Mannose 6-phosphate [cytosol] + 2 phosphate [extracellular space]
   Genes: B706_RS0105090

111. mannose transport via ABC transporter
   ATP [cytosol] + H2O [cytosol] + D-Mannose [extracellular space] => ADP [cytosol] + H+ [cytosol] + D-Mannose [cytosol] + phosphate [cytosol]

112. D-mannose transport via PEP:Pyr PTS
   D-Mannose [extracellular space] + Phosphoenolpyruvate [cytosol] => D-Mannose 6-phosphate [cytosol] + Pyruvate [cytosol]
   Genes: unknown gene and B706_RS0111035 and B706_RS0104270 and B706_RS0111035 and B706_RS0111035

113. L-methionyl-L-alanine transport via ABC system
   ATP [cytosol] + H2O [cytosol] + L-methionyl-L-alanine [extracellular space] => ADP [cytosol] + H+ [cytosol] + L-methionyl-L-alanine [cytosol] + phosphate [cytosol]
   Genes: (B706_RS0103770 or B706_RS0103790) or (B706_RS0103800 or B706_RS0103760) or (B706_RS0103785 or B706_RS0103765) or B706_RS0100025 or (B706_RS0103780 or B706_RS0103775 or B706_RS0105180)

114. D-methionine transport via ABC system
   ATP [cytosol] + H2O [cytosol] + D-Methionine [extracellular space] => ADP [cytosol] + H+ [cytosol] + D-Methionine [cytosol] + phosphate [cytosol]
   Genes: (B706_RS0103365 or B706_RS0106325) and unknown gene and (B706_RS0106320 or B706_RS0103360)

115. L-methionine S-oxide transport via ABC system
   ATP [cytosol] + H2O [cytosol] + L-Methionine Sulfoxide [extracellular space] => ADP [cytosol] + H+ [cytosol] + L-Methionine Sulfoxide [cytosol] + phosphate [cytosol]
   Genes: (B706_RS0106320 or B706_RS0103360) and unknown gene and (B706_RS0103365 or B706_RS0106325)

116. L-methionine R-oxide transport via ABC system
   ATP [cytosol] + H2O [cytosol] + L-methionine-R-sulfoxide [extracellular space] => ADP [cytosol] + H+ [cytosol] + L-methionine-R-sulfoxide [cytosol] + phosphate [cytosol]
   Genes: (B706_RS0103365 or B706_RS0106325) and unknown gene and (B706_RS0106320 or B706_RS0103360)

117. L-methionine transport via ABC system
   ATP [cytosol] + H2O [cytosol] + L-methionine [extracellular space] => ADP [cytosol] + H+ [cytosol] + L-methionine [cytosol] + phosphate [cytosol]
   Genes: 1221453.3.1160_23.peg or 1221453.3.1161_24.peg or 1221453.3.1162_25.peg or 1221453.3.1974_26.peg or 1221453.3.1975_27.peg or 1221453.3.1976_28.peg or 1221453.3.605_23.peg or 1221453.3.607_25.peg

118. L-methionine reversible transport via proton symport
   H+ [extracellular space] + L-methionine [extracellular space] <=> H+ [cytosol] + L-methionine [cytosol]
   Genes: 1221453.3.147.peg

119. Menaquinone Secretion/ Uptake (Menaquinone 8)
   Menaquinone 8 [cytosol] <=> Menaquinone 8 [extracellular space]

120. mannitol transport via PEP:Pyr PTS
   D-Mannitol [extracellular space] + Phosphoenolpyruvate [cytosol] => D-Mannitol 1-phosphate [cytosol] + Pyruvate [cytosol]
   Genes: B706_RS0111915 and unknown gene and B706_RS0104270 and B706_RS0111915 and B706_RS0111925

121. manganese transport via ABC system, EC 3.6.3.35
   ATP [cytosol] + H2O [cytosol] + Mn2+ [extracellular space] => ADP [cytosol] + H+ [cytosol] + Mn2+ [cytosol] + phosphate [cytosol]
   Genes: B706_RS0102375 and B706_RS0102370 and B706_RS0102380 and unknown gene

122. manganese transport in via proton symport
   H+ [extracellular space] + Mn2+ [extracellular space] => H+ [cytosol] + Mn2+ [cytosol]
   Genes: B706_RS0104380

123. Menaquinone 7 secretion
   Menaquinone 7 [cytosol] => Menaquinone 7 [extracellular space]

124. Nicotinic acid transport by proton symport reversible
   H+ [cytosol] + Nicotinate [cytosol] <=> H+ [extracellular space] + Nicotinate [extracellular space]

125. sodium transport out via proton antiport
   H+ [extracellular space] + Sodium [cytosol] => H+ [cytosol] + Sodium [extracellular space]
   Genes: (B706_RS0103870 or B706_RS0100190 or B706_RS0108000) or (B706_RS0100955 and (B706_RS0108000 or B706_RS0103870 or B706_RS0100190))

126. Nicotinamide transport by proton symport reversible
   H+ [cytosol] + Nicotinamide [cytosol] <=> H+ [extracellular space] + Nicotinamide [extracellular space]

127. Transport of Ammonium ion, EC 3.2.1.18
   Ammonium [extracellular space] <=> Ammonium [cytosol]

128. nickel transport via ABC system, EC 3.6.3.24
   ATP [cytosol] + H2O [cytosol] + nickel [extracellular space] => ADP [cytosol] + H+ [cytosol] + nickel [cytosol] + phosphate [cytosol]
   Genes: B706_RS0112235

129. nitrate transport in via proton symport
   H+ [extracellular space] + Nitrate [extracellular space] => H+ [cytosol] + Nitrate [cytosol]
   Genes: B706_RS0100485

130. nitrate transport in via nitrite antiport
   Nitrite [cytosol] + Nitrate [extracellular space] => Nitrite [extracellular space] + Nitrate [cytosol]
   Genes: 1221453.3.82_9.peg

131. O2 transport in via diffusion
   O2 [extracellular space] => O2 [cytosol]

132. Lead (Pb+2) ABC transporter
   ATP [cytosol] + H2O [cytosol] + Lead [cytosol] => ADP [cytosol] + H+ [cytosol] + Lead [extracellular space] + phosphate [cytosol]
   Genes: B706_RS0111530

133. pimelate transport via diffusion, reversible
   Pimelate [extracellular space] <=> Pimelate [cytosol]

134. phosphate transport via ABC system, EC 3.6.3.27
   ATP [cytosol] + H2O [cytosol] + phosphate [extracellular space] => ADP [cytosol] + H+ [cytosol] + 2 phosphate [cytosol]
   Genes: B706_RS0108645 and B706_RS0108640 and B706_RS0108650 and B706_RS0108635

135. PIt6b irreversible
   H+ [extracellular space] + phosphate [extracellular space] => H+ [cytosol] + phosphate [cytosol]
   Genes: B706_RS0102540

136. PIt7ir
   3 Sodium [extracellular space] + phosphate [extracellular space] => 3 Sodium [cytosol] + phosphate [cytosol]
   Genes: B706_RS0106980

137. Pantothenate sodium symporter
   Sodium [extracellular space] + (R)-Pantothenate [extracellular space] => Sodium [cytosol] + (R)-Pantothenate [cytosol]
   Genes: 1221453.3.339_1.peg

138. Diphosphate export via proton symport
   H+ [cytosol] + Diphosphate [cytosol] => H+ [extracellular space] + Diphosphate [extracellular space]
   Genes: B706_RS0102540

139. Transport of Proline via Pat4
   L-proline [extracellular space] <=> L-proline [cytosol]
   Genes: B706_RS0107685

140. L proline transport in via proton symport
   H+ [extracellular space] + L-proline [extracellular space] => H+ [cytosol] + L-proline [cytosol]
   Genes: B706_RS0107685

141. Na+/Proline-L Symporter
   Sodium [extracellular space] + L-proline [extracellular space] => Sodium [cytosol] + L-proline [cytosol]
   Genes: B706_RS0101890

142. Putrescine-ABC transport, EC 3.6.3.31
   ATP [cytosol] + H2O [cytosol] + Putrescine [extracellular space] => ADP [cytosol] + H+ [cytosol] + phosphate [cytosol] + Putrescine [cytosol]
   Genes: unknown gene and B706_RS0104360 and unknown gene and B706_RS0104350 and unknown gene and B706_RS0104355 and B706_RS0104365

143. riboflavin transport in via proton symport reversible
   H+ [extracellular space] + Riboflavin [extracellular space] <=> H+ [cytosol] + Riboflavin [cytosol]
   Genes: B706_RS0109225

144. salicin transport via PEP:Pyr PTS
   Phosphoenolpyruvate [cytosol] + Salicin [extracellular space] => Pyruvate [cytosol] + Salicin 6-phosphate [cytosol]
   Genes: unknown genes and B706_RS0104270 and unknown gene

145. D sorbitol transport via PEPPyr PTS
   Phosphoenolpyruvate [cytosol] + D-glucitol [extracellular space] => Pyruvate [cytosol] + D-Sorbitol 6-phosphate [cytosol]
   Genes: unknown genes and B706_RS0104270 and unknown genes

146. L-serine reversible transport via proton symport
   H+ [extracellular space] + L-serine [extracellular space] <=> H+ [cytosol] + L-serine [cytosol]
   Genes: B706_RS0100195 or B706_RS0110685

147. Siroheme transport via ABC system
   ATP [cytosol] + H2O [cytosol] + Siroheme [extracellular space] => ADP [cytosol] + H+ [cytosol] + phosphate [cytosol] + Siroheme [cytosol]

148. sulfate transport in via proton symport
   H+ [extracellular space] + sulfate [extracellular space] <=> H+ [cytosol] + sulfate [cytosol]

149. spermidine transport via ABC system, EC 3.6.3.31
   ATP [cytosol] + H2O [cytosol] + Spermidine [extracellular space] => ADP [cytosol] + H+ [cytosol] + phosphate [cytosol] + Spermidine [cytosol]
   Genes: B706_RS0104350 and B706_RS0104355 and unknown gene and B706_RS0104365 and unknown genes and B706_RS0104360

150. succinate transport via proton symport
   H+ [extracellular space] + Succinate [extracellular space] <=> H+ [cytosol] + Succinate [cytosol]

151. sucrose transport via PEP:Pyr PTS, EC 2.7.1.69
   Phosphoenolpyruvate [cytosol] + Sucrose [extracellular space] => Pyruvate [cytosol] + Sucrose 6-phosphate [cytosol]
   Genes: B706_RS0100535 and unknown gene and B706_RS0104270 and B706_RS0100535

152. Thymidine Transport in via Proton Symport Reversible
   H+ [extracellular space] + Thymidine [extracellular space] <=> H+ [cytosol] + Thymidine [cytosol]
   Genes: B706_RS0107420

153. Thymidine Transport in via Sodium Symport
   Sodium [extracellular space] + Thymidine [extracellular space] => Sodium [cytosol] + Thymidine [cytosol]
   Genes: B706_RS0105585

154. thiamine transport via ABC system
   ATP [cytosol] + H2O [cytosol] + Thiamin [extracellular space] => ADP [cytosol] + H+ [cytosol] + phosphate [cytosol] + Thiamin [cytosol]

155. Thiamine Transprot (Passive - Red Blood Cell)
   Thiamin [extracellular space] <=> Thiamin [cytosol]

156. Trimethylamine N-oxide transport via proton symport, reversible
   H+ [extracellular space] + Trimethylamine N-oxide [extracellular space] <=> H+ [cytosol] + Trimethylamine N-oxide [cytosol]

157. Trimethylamine transport via proton symport, reversible
   H+ [extracellular space] + trimethylamine [extracellular space] <=> H+ [cytosol] + trimethylamine [cytosol]

158. trehalose transport via PEP:Pyr PTS, EC 2.7.1.69
   Phosphoenolpyruvate [cytosol] + Trehalose [extracellular space] => Pyruvate [cytosol] + alpha,alpha-Trehalose 6-phosphate [cytosol]
   Genes: B706_RS0104270 and unknown gene and B706_RS0108450 and B706_RS0108450

159. uracil transport in via proton symport
   H+ [extracellular space] + uracil [extracellular space] => H+ [cytosol] + uracil [cytosol]
   Genes: B706_RS0112445

160. Urea Transport via Facilitate Diffusion
   Urea [extracellular space] <=> Urea [cytosol]
   Genes: B706_RS0101030

161. Uridine Transport in via Proton Symport Reversible
   H+ [extracellular space] + Uridine [extracellular space] <=> H+ [cytosol] + Uridine [cytosol]
   Genes: B706_RS0107420

162. Uridine Transport in via Sodium Symport
   Sodium [extracellular space] + Uridine [extracellular space] => Sodium [cytosol] + Uridine [cytosol]
   Genes: B706_RS0105585

163. L-valine reversible transport via proton symport
   H+ [extracellular space] + L-valine [extracellular space] <=> H+ [cytosol] + L-valine [cytosol]
   Genes: B706_RS0108800 or B706_RS0105545 or B706_RS0104935

164. L-Valine Transport in via Sodium Symport
   Sodium [extracellular space] + L-valine [extracellular space] => Sodium [cytosol] + L-valine [cytosol]
   Genes: 1221453.3.1014_27.peg or 1221453.3.902_27.peg

165. xanthine transport in via proton symport
   H+ [extracellular space] + Xanthine [extracellular space] => H+ [cytosol] + Xanthine [cytosol]
   Genes: 1221453.3.1099.peg

166. zinc transport via ABC system, EC 3.6.3.5
   ATP [cytosol] + H2O [cytosol] + Zinc [extracellular space] => ADP [cytosol] + H+ [cytosol] + phosphate [cytosol] + Zinc [cytosol]
   Genes: B706_RS0109985 and unknown gene and B706_RS0109980

167. Major Facilitator (Mfs) Tcdb:2.A.18.6.3
   L-glutamate [extracellular space] + Sodium [extracellular space] => L-glutamate [cytosol] + Sodium [cytosol]
   Genes: B706_RS0100725

168. Free Diffusion
   formaldehyde [extracellular space] <=> formaldehyde [cytosol]

169. Major Facilitator(MFS) TCDB:2.A.1.14.6
   Chloride [extracellular space] <=> Chloride [cytosol]

170. 7-Aminoclonazepam transport, reversible, hypothetical reaction
   7-Aminoclonazepam [extracellular space] <=> 7-Aminoclonazepam [cytosol]

171. 7-Amino Nitrozepam transport, reversible, hypothetical reaction
   7-Amino Nitrozepam [extracellular space] <=> 7-Amino Nitrozepam [cytosol]

172. Chloramphenicol transport, reversible, hypothetical reaction
   Chloramphenicol [extracellular space] <=> Chloramphenicol [cytosol]

173. Clonazepam transport, reversible, hypothetical reaction
   Clonazepam [extracellular space] <=> Clonazepam [cytosol]

174. Nitrosochloramphenicol transport, reversible, hypothetical reaction
   Nitrosochloramphenicol [extracellular space] <=> Nitrosochloramphenicol [cytosol]

175. Nitrazepam transport, reversible, hypothetical reaction
   Nitrazepam, Benzalin, Neozepam [extracellular space] <=> Nitrazepam, Benzalin, Neozepam [cytosol]

176. Adenosylcobalamin transport via ABC system
   Adenosylcobalamin [extracellular space] + ATP [cytosol] + H2O [cytosol] => Adenosylcobalamin [cytosol] + ADP [cytosol] + H+ [cytosol] + phosphate [cytosol]
   Genes: 1221453.3.1453_55.peg or 1221453.3.285_55.peg

177. Release of B12 by SIMPle Diffusion
   Adenosylcobalamin [cytosol] => Adenosylcobalamin [extracellular space]

178. Cob(1)alamin transport via ABC system, EC 3.6.3.33
   ATP [cytosol] + Cob(I)alamin [extracellular space] + H2O [cytosol] => ADP [cytosol] + Cob(I)alamin [cytosol] + H+ [cytosol] + phosphate [cytosol]

179. Cobalamin secretion
   Cob(I)alamin [cytosol] => Cob(I)alamin [extracellular space]

180. Copper transport via ABC system, EC 3.6.3.4
   ATP [cytosol] + Cu2+ [extracellular space] + H2O [cytosol] => ADP [cytosol] + Cu2+ [cytosol] + H+ [cytosol] + phosphate [cytosol]
   Genes: B706_RS0111530

181. Copper export via ATPase, EC 3.6.3, 3.6.3.4
   ATP [cytosol] + Cu2+ [cytosol] + H2O [cytosol] => ADP [cytosol] + Cu2+ [extracellular space] + H+ [cytosol] + phosphate [cytosol]
   Genes: B706_RS0111530

182. H+/K+ Gastric/Non-Gastric P-ATPase And ABC ATPase, EC 3.6.3.10, 3.6.3.12
   ATP [cytosol] + H2O [cytosol] + potassium [extracellular space] => ADP [cytosol] + H+ [extracellular space] + potassium [cytosol] + phosphate [cytosol]
   Genes: B706_RS0106490 or B706_RS0106495 or B706_RS0106485

183. potassium transport via uniport reversible (facilitated diffusion)
   potassium [extracellular space] <=> potassium [cytosol]

184. potassium proton antiporter irreversible
   H+ [extracellular space] + potassium [cytosol] => H+ [cytosol] + potassium [extracellular space]
   Genes: B706_RS0104290

185. ammonium transport out via K+ antiport
   potassium [cytosol] + Ammonium [extracellular space] => potassium [extracellular space] + Ammonium [cytosol]
   Genes: B706_RS0102260

186. magnesium transport via ABC system, EC 3.6.3.2
   ATP [cytosol] + H2O [cytosol] + magnesium [extracellular space] => ADP [cytosol] + H+ [cytosol] + magnesium [cytosol] + phosphate [cytosol]

187. magnesium transport in/out via permease (no H+)
   magnesium [cytosol] <=> magnesium [extracellular space]
   Genes: B706_RS0100540 or B706_RS0100715

188. D-ribose transport out via ABC system
   ATP [cytosol] + H2O [cytosol] + D-ribose [cytosol] => ADP [cytosol] + H+ [cytosol] + phosphate [cytosol] + D-ribose [extracellular space]
   Genes: unknown genes and B706_RS0105370 and unknown gene

189. D-ribose transport via ABC system, EC 3.6.3.17
   ATP [cytosol] + H2O [cytosol] + D-ribose [extracellular space] => ADP [cytosol] + H+ [cytosol] + phosphate [cytosol] + D-ribose [cytosol]
   Genes: (unknown gene and B706_RS0105370 and unknown genes or B706_RS0105375

Subsystem: Transport, extracellular